Cell wall biosynthesis in Clostridium hathewayi WAL 18680
Subsystem of AGORA2 Clostridium hathewayi WAL 18680, a genome-scale metabolic model of Clostridium hathewayi WAL 18680, version 2.01. It holds 33 reactions and 33 genes.

1. R07384 (CDPEAS)
   CMP + 2 H+ + Plasmenylethanolamine ⇌ 1-Alkenyl-2-acylglycerol + CDP-ethanolamine(1-)  (cytosol)
   Genes: HMPREF9473_RS09055 or WP_006779788.1

2. CDP-glycerol polyglycerophosphate glycerophosphotransferase (CDPGLYCGPT)
   N-Acetyl-beta-D-mannosaminyl-1,4-N-acetyl-D- glucosaminyldiphosphoundecaprenol + 45 CDPglycerol ⇌ 45 CMP + 45 H+ + Prenol-45n teichoic acid  (cytosol)

3. D-alanine-polyphosphoribitol ligase (ALAPGPL)
   45 D-alanine + 45 ATP + Prenol-45n teichoic acid → 45 AMP + 45 H2O + 45 Diphosphate + Prenol-45n teichoic acid-alanine substituted  (cytosol)

4. Teichoic acid D-alanine substituted export (TECAAE)
   Peptidoglycan polymer (n-1 subunits) + Prenol-45n teichoic acid-alanine substituted ⇌ glycerol teichoic acid (n=45), linked, D-ala substituted + Undecaprenyl phosphate  (cytosol)
   Genes: HMPREF9473_RS02640 and HMPREF9473_RS02645

5. UDP-N-acetylglucosamine:undecaprenylphosphate N-acetylglucosamine -1-phosphate transferase (ACGAMT), EC 2.7.8.33
   UDP-N-acetyl-alpha-D-glucosamine(2-) + Undecaprenyl phosphate → UMP + Undecaprenyl diphospho N-acetyl-glucosamine  (cytosol)

6. Minor teichoic acid synthesis (n=30) (TECA4S)
   H2O + 30 UDP-N-acetyl-D-galactosamine(2-) + 30 UDPglucose ⇌ minor teichoic acid (acetylgalactosamine glucose phosphate, n=30) + 30 UDP + 30 UMP  (cytosol)

7. phospho-N-acetylmuramoyl-pentapeptide-transferase (gamma-glutamate) (PAPPT2), EC 2.7.8.13
   UDP-N-acetylmuramoyl-L-alanyl-gamma-D-glutamyl-L-lysyl-D-alanyl-D-alanine + Undecaprenyl phosphate → Undecaprenyl-diphospho-N-acetylmuramoyl-L-alanyl-gamma-D-glutamyl-L-lysyl-D-alanyl-D-alanine + UMP  (cytosol)
   Genes: HMPREF9473_RS09055 or WP_006779788.1

8. UDP-N-acetylglucosamine-N-acetylmuramyl-(pentapeptide)pyrophosphoryl-undecaprenol N-acetylglucosamine transferase (UAGPT2), EC 2.4.1.227
   Undecaprenyl-diphospho-N-acetylmuramoyl-L-alanyl-gamma-D-glutamyl-L-lysyl-D-alanyl-D-alanine + UDP-N-acetyl-alpha-D-glucosamine(2-) → H+ + Undecaprenyl-diphospho-N-acetylmuramoyl-(N-acetylglucosamine)-L-alanyl-gamma-D-glutamyl-L-lysyl-D-alanyl-D-alanine + UDP  (cytosol)
   Genes: HMPREF9473_RS01120 or WP_006778203.1

9. glutamine synthetase (uaaGgla) (GLNSP2), EC 6.3.1.2
   ATP + Ammonium + Undecaprenyl-diphospho-N-acetylmuramoyl-(N-acetylglucosamine)-L-alanyl-gamma-D-glutamyl-L-lysyl-D-alanyl-D-alanine → ADP + H+ + phosphate + Undecaprenyl-diphospho-N-acetylmuramoyl-(N-acetylglucosamine)-L-alanyl-D-isoglutaminyl-L-lysyl-D-alanyl-D-alanine  (cytosol)
   Genes: HMPREF9473_RS07620

10. phospho-N-acetylmuramoyl-pentapeptide-transferase (meso-2,6-diaminopimelate) (PAPPT3), EC 2.7.8.13
   Undecaprenyl phosphate + UDP-N-acetylmuramoyl-L-alanyl-D-glutamyl-meso-2,6-diaminopimeloyl-D-alanyl-D-alanine → Undecaprenyl-diphospho-N-acetylmuramoyl-L-alanyl-D-glutamyl-meso-2,6-diaminopimeloyl-D-alanyl-D-alanine + UMP  (cytosol)
   Genes: WP_006779788.1 or HMPREF9473_RS09055

11. UDP-N-acetylglucosamine-N-acetylmuramyl-(pentapeptide)pyrophosphoryl-undecaprenol N-acetylglucosamine transferase (UAGPT3), EC 2.4.1.227
   UDP-N-acetyl-alpha-D-glucosamine(2-) + Undecaprenyl-diphospho-N-acetylmuramoyl-L-alanyl-D-glutamyl-meso-2,6-diaminopimeloyl-D-alanyl-D-alanine → H+ + Undecaprenyl-diphospho-N-acetylmuramoyl-(N-acetylglucosamine)-L-ala-D-glu-meso-2,6-diaminopimeloyl-D-ala-D-ala + UDP  (cytosol)
   Genes: HMPREF9473_RS01120 or WP_006778203.1

12. glutamine synthetase (uaagmda) (GLNSP3), EC 6.3.1.2
   ATP + Ammonium + Undecaprenyl-diphospho-N-acetylmuramoyl-(N-acetylglucosamine)-L-ala-D-glu-meso-2,6-diaminopimeloyl-D-ala-D-ala → ADP + H+ + phosphate + Undecaprenyl-diphospho-N-acetylmuramoyl-(N-acetylglucosamine)-L-alanyl-D-glutaminyl-meso-2,6-diaminopimeloyl-D-alanyl-D-alanine  (cytosol)
   Genes: HMPREF9473_RS07620

13. Peptidoglycan subunit synthesis (PEPGLY)
   Peptidoglycan polymer (n-1 subunits) + H+ + Undecaprenyl-diphospho-N-acetylmuramoyl-(N-acetylglucosamine)-L-ala-D-glu-meso-2,6-diaminopimeloyl-D-ala-D-ala → Peptidoglycan polymer (n subunits) + CO2 + Undecaprenyl diphosphate  (cytosol)

14. undecaprenyl-diphosphatase (UDCPDP), EC 3.6.1.27
   H2O + Undecaprenyl diphosphate → H+ + phosphate + Undecaprenyl phosphate  (cytosol)
   Genes: HMPREF9473_RS13430 or WP_006780672.1 or HMPREF9473_RS00365 or HMPREF9473_RS05030 or WP_006778981.1 or WP_034858538.1

15. Teichoic acid glucose substituted export (TECAGE)
   Peptidoglycan polymer (n-1 subunits) + Prenol-45n teichoic acid-glucose substituted ⇌ glycerol teichoic acid (n=45), linked, glucose substituted + Undecaprenyl phosphate  (cytosol)
   Genes: HMPREF9473_RS02645 and HMPREF9473_RS02640

16. Teichoic acid unsubstituted export (TECAUE)
   Peptidoglycan polymer (n-1 subunits) + Prenol-45n teichoic acid ⇌ glycerol teichoic acid (n=45), linked, unsubstituted + Undecaprenyl phosphate  (cytosol)
   Genes: HMPREF9473_RS02640 and HMPREF9473_RS02645

17. Polyglycerol-phosphate alpha-glucosyltransferase (PGPGT)
   Prenol-45n teichoic acid + 45 UDPglucose ⇌ 45 H+ + Prenol-45n teichoic acid-glucose substituted + 45 UDP  (cytosol)

18. Ethanolamine ammonia-lyase (ETHAAL), EC 4.3.1.7
   Ethanolamine → Acetaldehyde + Ammonium  (cytosol)
   Genes: HMPREF9473_RS10360 or WP_006780056.1

19. Ethanolamine phosphorylase (ETHAP), EC 4.99.1.-
   Ethanolamine + phosphate → (2-Aminoethyl)phosphonate + Hydrogen peroxide  (cytosol)
   Genes: HMPREF9473_RS07385

20. glucosamine-1-phosphate N-acetyltransferase (G1PACT), EC 2.3.1.157
   Acetyl-CoA + D-Glucosamine 1-phosphate → N-Acetyl-D-glucosamine 1-phosphate + CoA + H+  (cytosol)
   Genes: HMPREF9473_RS11885 and unknown gene

21. glutamine synthetase (uaaAgld) (GLNSP1), EC 6.3.1.2
   ATP + Ammonium + Undecaprenyl-diphospho-N-acetylmuramoyl-(N-acetylglucosamine)-L-alanyl-D-glutamyl-L-lysyl-D-alanyl-D-alanine → ADP + H+ + phosphate + Undecaprenyl-diphospho-N-acetylmuramoyl-(N-acetylglucosamine)-L-alanyl-D-glutaminyl-L-lysyl-D-alanyl-D-alanine  (cytosol)
   Genes: HMPREF9473_RS07620

22. Hexadecanoyl(palmitoyl)-glycerol-3-phosphate O-acyltransferase (HDG3PACT)
   Glycerol 3-phosphate + fa6coa,Iso-C16:0 CoA Isohexadecanoyl-CoA ⇌ 1-hexadecanoyl-sn-glycerol 3-phosphate + CoA  (cytosol)
   Genes: HMPREF9473_RS12030 and HMPREF9473_RS13220

23. phosphoglucosamine mutase (PGAMT), EC 5.4.2.10
   D-Glucosamine 1-phosphate ⇌ D-Glucosamine 6-phosphate  (cytosol)
   Genes: HMPREF9473_RS03065 or HMPREF9473_RS03330 or WP_006778649.1

24. Stearoyl-glycerol-3-phosphate O-acyltransferase (SGAT)
   Glycerol 3-phosphate + Stearoyl-CoA (n-C18:0CoA) → 1-octadecanoyl-sn-glycerol 3-phosphate + CoA  (cytosol)
   Genes: HMPREF9473_RS12030 and HMPREF9473_RS13220

25. Tetradecanoyl-CoA(myristoyl)-glycerol-3-phosphate O-acyltransferase (TDG3PACT)
   Glycerol 3-phosphate + Tetradecanoyl-CoA (n-C14:0CoA) ⇌ 1-tetradecanoyl-sn-glycerol 3-phosphate + CoA  (cytosol)
   Genes: HMPREF9473_RS12030 and HMPREF9473_RS13220

26. DTDP-4-Dehydrorhamnose 3, 5-Epimerase (TDPDRE), EC 5.1.3.13
   dTDP-4-dehydro-6-deoxy-alpha-D-glucose(2-) → dTDP-4-dehydro-6-deoxy-L-mannose(2-)  (cytosol)
   Genes: WP_006781439.1 or HMPREF9473_RS17105

27. UDP-N-acetylenolpyruvoylglucosamine reductase (UAPGR), EC 1.1.1.158
   H+ + NADPH + UDP-N-acetyl-3-O-(1-carboxyvinyl)-D-glucosamine → NADP+ + UDP-N-acetylmuramate  (cytosol)
   Genes: WP_006779920.1 or HMPREF9473_RS09695

28. UDP-N-acetylmuramoyl-L-alanine synthetase (UAMAS), EC 6.3.2.8
   L-alanine + ATP + UDP-N-acetylmuramate → ADP + H+ + phosphate + UDP-N-acetylmuramoyl-L-alanine  (cytosol)
   Genes: HMPREF9473_RS01425

29. UDP-N-acetylmuramoyl-L-alanyl-D-glutamate synthetase (UAMAGS), EC 6.3.2.9
   ATP + D-Glutamate + UDP-N-acetylmuramoyl-L-alanine → ADP + H+ + phosphate + UDP-N-acetylmuramoyl-L-alanyl-D-glutamate  (cytosol)
   Genes: WP_006779789.1 or HMPREF9473_RS09060

30. UDP-N-acetylmuramoyl-L-alanyl-D-glutamate:L-lysine ligase (AMAGLL)
   ATP + L-lysine + UDP-N-acetylmuramoyl-L-alanyl-D-glutamate ⇌ ADP + H+ + phosphate + UDP-N-acetylmuramoyl-L-alanyl-alpha-D-glutamyl-L-lysine  (cytosol)
   Genes: HMPREF9473_RS11105 or WP_006780203.1

31. UDP-N-acetylmuramoyl-L-alanyl-D-glutamyl-meso-2,6-diaminopimelate synthetase (UAAGDS), EC 6.3.2.13
   meso-2,6-Diaminoheptanedioate + ATP + UDP-N-acetylmuramoyl-L-alanyl-D-glutamate → ADP + H+ + phosphate + UDP-N-acetylmuramoyl-L-alanyl-D-gamma-glutamyl-meso-2,6-diaminopimelate  (cytosol)
   Genes: HMPREF9473_RS12185

32. UDP-N-acetylmuramoyl-L-alanyl-D-glutamyl-meso-2,6-diaminopimeloyl-D-alanyl-D-alanine synthetase (UGMDDS), EC 6.3.2.15
   D-Alanyl-D-alanine + ATP + UDP-N-acetylmuramoyl-L-alanyl-D-gamma-glutamyl-meso-2,6-diaminopimelate → ADP + H+ + phosphate + UDP-N-acetylmuramoyl-L-alanyl-D-glutamyl-meso-2,6-diaminopimeloyl-D-alanyl-D-alanine  (cytosol)

33. Undecaprenyl diphosphate synthase (UDCPDPS), EC 2.5.1.31
   Farnesyl diphosphate + 8 Isopentenyl diphosphate → 8 Diphosphate + Undecaprenyl diphosphate  (cytosol)
   Genes: HMPREF9473_RS11635

Genes: HMPREF9473_RS11105, WP_006780203.1, HMPREF9473_RS09055, WP_006779788.1, HMPREF9473_RS10360, WP_006780056.1, HMPREF9473_RS07385, HMPREF9473_RS11885, HMPREF9473_RS07620, HMPREF9473_RS12030, HMPREF9473_RS13220, HMPREF9473_RS03065, HMPREF9473_RS03330, WP_006778649.1, WP_006781439.1, HMPREF9473_RS17105, HMPREF9473_RS02640, HMPREF9473_RS02645, HMPREF9473_RS12185, HMPREF9473_RS01120, WP_006778203.1, WP_006779789.1, HMPREF9473_RS09060, HMPREF9473_RS01425, WP_006779920.1, HMPREF9473_RS09695, HMPREF9473_RS13430, WP_006780672.1, HMPREF9473_RS00365, HMPREF9473_RS05030, WP_006778981.1, WP_034858538.1, HMPREF9473_RS11635